One subsystem of ML_bin_33_pep (JianfengLiu1/Biohydrogen_GEMs_iMeta), a genome-scale metabolic model of an organism or community that the file does not name: 15 reactions and 7 genes.
The model file names no subsystems; reactions are grouped by the subsystem or pathway that their identifiers have in BiGG, VMH, KEGG or MetaCyc, so a group may be only a fragment of its pathway.

reaction | equation | compartment | EC | gene rule | PMID
Iron (Fe+2) transport out via proton antiport (periplasm) | Fe2+ [cytosol] + H+ [periplasm] -> Fe2+ [periplasm] + H+ [cytosol] | several | - | ML_bin_33_GM001537 | -
Ferroxidase | 4 Fe2+ + 4 H+ + O2 -> 4 Iron (Fe3+) + 2 H2O | periplasm | 1.16.3.1 | - | -
Hydrogen sulfide oxidation | Hydrogen sulfide + 2 O2 -> 2 H+ + Sulfate | cytosol | - | none (spontaneous) | -
Ammonia reversible transport (periplasm) | Ammonium [periplasm] <-> Ammonium [cytosol] | several | - | ML_bin_33_GM002016 (can also be spontaneous) | -
O2 transport via diffusion (periplasm) | O2 [periplasm] <-> O2 [cytosol] | several | - | none (spontaneous) | -
Phosphate reversible transport via symport (periplasm) | H+ [periplasm] + Phosphate [periplasm] -> H+ [cytosol] + Phosphate [cytosol] | several | - | ML_bin_33_GM000861 | -
Zinc (Zn+2) transport out via proton antiport (periplasm) | H+ [periplasm] + Zinc [cytosol] -> H+ [cytosol] + Zinc [periplasm] | several | - | ML_bin_33_GM001537 | -
Cadmium (Cd+2) transport out via proton antiport (periplasm) | Cadmium [cytosol] + H+ [periplasm] -> Cadmium [periplasm] + H+ [cytosol] | several | - | ML_bin_33_GM001537 | -
Cadmium (+2) transport in via permease (no H+) | Cadmium [periplasm] -> Cadmium [cytosol] | several | - | - | -
Cobalt (Co+2) transport out via proton antiport (periplasm) | Co2+ [cytosol] + H+ [periplasm] -> Co2+ [periplasm] + H+ [cytosol] | several | - | ML_bin_33_GM001537 | -
Cobalt transport in via permease (no H+) | Co2+ [periplasm] -> Co2+ [cytosol] | several | - | - | -
Potassium transport in via proton symport (periplasm) | H+ [periplasm] + Potassium [periplasm] -> H+ [cytosol] + Potassium [cytosol] | several | - | ML_bin_33_GM000792 or ML_bin_33_GM000818 or (ML_bin_33_GM000792 and ML_bin_33_GM000793) | -
Potassium transport out via proton antiport (periplasm) | H+ [periplasm] + Potassium [cytosol] -> H+ [cytosol] + Potassium [periplasm] | several | - | ML_bin_33_GM000361 | -
Nickle (Ni+2) transport out via proton antiport (periplasm) | H+ [periplasm] + Nickel [cytosol] -> H+ [cytosol] + Nickel [periplasm] | several | - | ML_bin_33_GM001537 | -
Nickel (+2) transport in via permease (no H+) | Nickel [periplasm] -> Nickel [cytosol] | several | - | - | -

Genes: ML_bin_33_GM001537, ML_bin_33_GM000792, ML_bin_33_GM000818, ML_bin_33_GM000793, ML_bin_33_GM000361, ML_bin_33_GM002016, ML_bin_33_GM000861

Subsystem: Inorganic Ion Transport and Metabolism